Cardiolipin Biosynthesis CL(14:1(9Z)/15:1(9Z)/18:0/25:1(9Z)) (SMP0010112, PW010970)

Organism: Saccharomyces cerevisiae
Category: Metabolite Pathway / Metabolic

Description:
The biosynthesis of cardiolipin (CL) begins in the endoplasmic reticulum. Glycerone phosphate interacts with an NADPH resulting in the release of NADP and glycerol 3-phosphate. Glycerol 3-phosphate reacts with glycerol-3-phosphate O-acyltransferase resulting in the release of 1-acyl-sn-glycerol 3-phosphate (lysophosphatidic acid or LysoPA). The resulting compound reacts with an acyl-CoA via lysophosphatidate acyltransferase, resulting in the release of a phosphatidic acid (PA or 1,2-diacyl-sn-glycerol 3-phosphate). Phosphatidic acid is transported to the mitochondrial outer membrane. Once in, it gets transported into the mitochondrial inner membrane. The phosphatidic acid reacts with cytidine triphosphate through a phosphatidate cytidyltransferase resulting in the release of a CDP-diacylglycerol (CDP-DG). The resulting compound reacts with a glycerol 3-phosphate through a CDP-diacylglycerol-glycerol-3-phosphate 3-phosphatidyltransferase resulting in the release of cytidine monophosphate and phosphatidylglycerophosphate (PGP). PGP reacts with phosphatidylglycerophosphatase GEP4 resulting in the release of phosphatidylglycerol (PG). PG reacts with a CDP-DG through a cardiolipin synthase resulting in the release of CL and cytidine monophosphate. Cardiolipin remodelling begins with the removal of an acyl chain to form 1-monolysocardiolipin (1-MLCL) via the lipase Cld1p. This is followed by the enzyme Taz1p transferring an acyl chain from a phospholipid (e.g. phosphatidylcholine) to reform cardiolipin.

Proteins:
Glycerol-3-phosphate O-acyltransferase 2 (GPT2, P36148); Glycerol-3-phosphate O-acyltransferase 1 (SCT1, P32784); acyl-CoA:lyso-phospholipid acyltransferase (ALE1, Q08548); Probable 1-acyl-sn-glycerol-3-phosphate acyltransferase (SLC1, P33333); Lipase 4 (TGL4, P36165); Lysophosphatidic acid:oleoyl-CoA acyltransferase 1 (LOA1, Q06508); Lipase 5 (TGL5, Q12043); CDP-diacylglycerol--glycerol-3-phosphate 3-phosphatidyltransferase (PGS1, P25578); Phosphatidate cytidylyltransferase, mitochondrial (TAM41, P53230); Phosphatidylglycerophosphatase GEP4, mitochondrial (GEP4, P38812); Protein UPS1, mitochondrial (UPS1, Q05776); Mitochondrial distribution and morphology protein 34 (MDM34, P53083); Phosphatidate cytidylyltransferase (CDS1, P38221); Mitochondrial distribution and morphology protein 35 (MDM35, O60200); Maintenance of mitochondrial morphology protein 1 (MMM1, P41800); Mitochondrial distribution and morphology protein 10 (MDM10, P18409); Mitochondrial distribution and morphology protein 12 (MDM12, Q92328); Cardiolipin synthase (CMP-forming) (CRD1, Q07560); lipase Cldp1 (CENPK1137D_3078, N1P9W4); transacylase Taz1p (CENPK1137D_1833, N1NWI7)

Metabolites:
(2E)-Hexadecenoyl-CoA; 1-MLCL(0:0/16:0/16:0/16:0); 1-palmitoylglycerol 3-phosphate; 2-MLCL(16:0/16:0/16:0/0:0); CDP-DG(14:1(9Z)/15:1(9Z)); CDP-DG(18:0/25:1(9Z)); CL(14:1(9Z)/15:1(9Z)/18:0/25:1(9Z)); Coenzyme A; Cytidine monophosphate; Cytidine triphosphate; Glycerol 3-phosphate; Glycerone phosphate; Hydrogen Ion; NADP; NADPH; PA(14:1(9Z)/15:1(9Z)); PG(16:0/16:0); PGP(16:0/16:0); Palmityl-CoA; Phosphate; Pyrophosphate; Water

Reactions and transport:
1. Hydrogen Ion + Glycerone phosphate + NADPH => NADP + Glycerol 3-phosphate
2. (2E)-Hexadecenoyl-CoA + Glycerol 3-phosphate => Coenzyme A + 1-palmitoylglycerol 3-phosphate; enzyme: Glycerol-3-phosphate O-acyltransferase (GPT2, SCT1)
3. Palmityl-CoA + 1-palmitoylglycerol 3-phosphate => Coenzyme A + PA(14:1(9Z)/15:1(9Z)); enzyme: oleoyl-CoA: lysophosphatidate acyltransferase (LOA1, ALE1, TGL4, SLC1, TGL5)
4. Transport: PA(14:1(9Z)/15:1(9Z)) [Mitochondrial Outer Membrane] => PA(14:1(9Z)/15:1(9Z)) [Inner Membrane]; transporter: Ups1/Mdm35p heterodimer (UPS1, MDM35)
5. Transport: PA(14:1(9Z)/15:1(9Z)) [Endoplasmic Reticulum] => PA(14:1(9Z)/15:1(9Z)) [Mitochondrial Outer Membrane]; transporter: ERMES COMPLEX (MMM1, MDM12, MDM10, MDM34)
6. Cytidine triphosphate + PA(14:1(9Z)/15:1(9Z)) + Hydrogen Ion => Pyrophosphate + CDP-DG(14:1(9Z)/15:1(9Z)); enzyme: Phosphatidate cytidylyltransferase (CDS1, TAM41); EC 2.7.7.41
7. Glycerol 3-phosphate + CDP-DG(14:1(9Z)/15:1(9Z)) => Cytidine monophosphate + PGP(16:0/16:0) + Hydrogen Ion; enzyme: CDP-diacylglycerol--glycerol-3-phosphate 3-phosphatidyltransferase (PGS1); EC 2.7.8.5
8. Water + PGP(16:0/16:0) => PG(16:0/16:0) + Phosphate; enzyme: Phosphatidylglycerophosphatase GEP4, mitochondrial (GEP4); EC 3.1.3.27
9. PG(16:0/16:0) + CDP-DG(18:0/25:1(9Z)) => Cytidine monophosphate + Hydrogen Ion + CL(14:1(9Z)/15:1(9Z)/18:0/25:1(9Z)); enzyme: Cardiolipin synthase (CMP-forming) (CRD1); EC 2.7.8.41
10. CL(14:1(9Z)/15:1(9Z)/18:0/25:1(9Z)) => CL(14:1(9Z)/15:1(9Z)/18:0/25:1(9Z)) (the change is not specified)
11. CL(14:1(9Z)/15:1(9Z)/18:0/25:1(9Z)) => 1-MLCL(0:0/16:0/16:0/16:0); enzyme: lipase Cldp1 (CENPK1137D_3078)
12. 1-MLCL(0:0/16:0/16:0/16:0) => 2-MLCL(16:0/16:0/16:0/0:0)
13. 2-MLCL(16:0/16:0/16:0/0:0) => 2-MLCL(16:0/16:0/16:0/0:0) (the change is not specified)
14. 2-MLCL(16:0/16:0/16:0/0:0) => CL(14:1(9Z)/15:1(9Z)/18:0/25:1(9Z)); enzyme: transacylase Taz1p (CENPK1137D_1833)

References:
PMID 8196651, PMID 7961476, PMID 15210723, PMID 7476212, PMID 8789261, PMID 9169874, PMID 11544256, PMID 8196765, PMID 24374639, PMID 7608137, PMID 1332308, PMID 8972579, PMID 8203164